Exchange and demand reactions in an organism or community that the file does not name
Subsystem of SRR9275506.asm1 (Gibbons-Lab/2021_microbiome_course_data), a genome-scale metabolic model of an organism or community that the file does not name. It holds 248 reactions.

Boundary reactions, cytosol, leaves the system: 2-Octaprenyl-6-hydroxyphenol; P-Cresol; Lipoate (protein bound); (2R,4S)-2-methyl-2,3,3,4-tetrahydroxytetrahydrofuran.

Boundary reactions, extracellular space, both ways: (R)-Propane-1,2-diol; (S)-Propane-1,2-diol; 1,4-alpha-D-glucan; 2,5-diketo-D-gluconate; 2 Hydroxymethyl phenol; N 2 methyl 3 5 dinitrophenyl 4 methyl 3 5 dinitroaniline; 2 methylpropanoic acid; 2-Phosphoglycolate; 3,4-Dihydroxybenzoate; N N bis 3 5 dinitrotolyl amine; 3 AMP; 3 CMP; Guanosine 3 phosphate; 3 methylbutanoic acid; 3 UMP; 4-Aminobutanoate; 4-Amino-5-hydroxymethyl-2-methylpyrimidine; 4-Hydroxy-benzyl alcohol; 4-Hydroxybenzoate; Trans 4 Hydroxy L proline; 5-Dehydro-D-gluconate; 5'-deoxyribose; 5-Methylthio-5-deoxy-D-ribulose 1-phosphate; L-alanine-L-glutamate; Alpha L Arabinan; L-Cysteate; 3 Hydroxy 4Z decenic acid; 3 hydroxyoctanoic acid; D-Arabitol; L Arabinitol; Acetoacetate; Acetaldehyde; N-Acetyl-D-glucosamine; N-Acetyl-D-mannosamine; N-Acetylneuraminate; R Acetoin; Acetamide; Adenine; 2-Oxoglutarate; Beta-Alanine; Ala L asp L; Ala L glu L; D-Alanine; L-Alanine; D-Alanyl-D-alanine; AMP; N-Acetyl-D-glucosamine(anhydrous)N-Acetylmuramic acid; L-Arabinose; Alpha-L-Arabinan (3 subunits); Arbutin; L-Arginine; L-Ascorbate; L-Asparagine; L-Aspartate; Biotin; Benzoate; Calcium; L-Carnosine; Cellobiose; Cys Gly; Choline; Choline sulfate; N,N'-diacetylchitobiose; Citrate; Chloride; CMP; CO2; Carbon monoxide; Coenzyme A; Co2+; Creatine cytosol; L-Carnitine; Cytosine; Copper; L-Cysteine; Deoxycytidine; Dextrin; Deoxyribose; 1-deoxy-D-xylulose; Enterochelin; Ethanolamine; Fe2+; Iron (Fe3+); Fe(III)dicitrate; Ferrypyoverdine P putida KT2440 specific; Fe-enterobactin; Folate; D-Fructose; L-fuculose; D-Glucose 1-phosphate; Sn-Glycero-3-phosphocholine; Sn-Glycero-3-phosphoethanolamine; Glycerophosphoglycerol; Sn-Glycero-3-phospho-1-inositol; Glycerophosphoserine; Beta D-Galactose; D-Galactose; Galactomannan(n=4 repeat units mannose, alpha-1,4 man); Galactomannan(n=6 repeat units mannose, alpha-1,4 man); Galactitol; D-Glucosamine; Glycolaldehyde; D-Glucose; Alpha D-glucose; Glucomannan (n=4 repeat units, glc beta-1,4 man); Glucomannan (n=6 repeat units, glc beta-1,4 man); D Gluconate; D-Gluconate; D-Glucarate; L-Glutamine; L-Glutamate; Beta-1,3/1,4-glucan (Barley, n=4, Glc beta1->3,4 Glc); Beta-1,3/1,4-glucan (Barley, n=6, Glc beta1->3,4 Glc); Glutarate; Gly asn L; Gly asp L; Glycine; Gly glu L; Gly pro L C7H12N2O3; D-Glyceraldehyde; Glycine betaine; Glycerol 2-phosphate; Glycerol 3-phosphate; Glycerol; Glycolate; GMP; Guanosine; Reduced glutathione; Guanine; H2O; Hydrogen sulfide; H+; L-Histidine; Hydroquinone; Hexanoate (n-C6:0); Hypoxanthine; Isobutanol; L-Idonate; L-Isoleucine; Myo-Inositol; Iron bound extracellular staphyloferrin A; Iron bound extracellular staphyloferrin B; Potassium; Lactose; L-Leucine; Lipoate; Laminaribiose; L-Lysine; D-Malate; Maltose.

Boundary reactions, extracellular space, both ways: Maltoheptaose; Maltohexaose; Maltotriose; Maltotetraose; D-Mannose; Mannobiose (beta-1,4); Mannotriose (beta-1,4); Mannotetraose; Melibiose; Methanol; Met L ala L C8H16N2O3S; D-Methionine; L-Methionine; L methionine R oxide; L Methionine S oxide; L-methionine-R-sulfoxide; L-Methionine Sulfoxide; Magnesium; S-Methyl-L-methionine; Manganese; D-Mannitol; Molybdate; Methanesulfonate; Ammonium; Nitrite; Nitrate; O2; Octadecenoate (n-C18:1); Ornithine; Oxalate; Phenylacetaldehyde; Phenylethyl alcohol; Phenethylamine; L-Phenylalanine; Protoheme; Phosphate; Propionate (n-C3:0); Propanoyl phosphate; Diphosphate; Phosphonate; L-Proline; Proline-histidine-glutamine tripeptide; O-Phospho-L-serine; Putrescine; Pyoverdine P putida specific; Alpha-D-Ribose 5-phosphate; Raffinose; Ribitol; D-Ribose; Riboflavin C17H20N4O6; L-Rhamnose; Sulfur; Salmochelin-S4; Salmochelin-S4-Fe-III; Salicin; D-Sorbitol; Selenate; D-Serine; L-Serine; Serine-glutamine-glycine tripeptide; Shikimate; Selenite; Sulfate; Spermidine; Starch; Staphyloferrin A; Staphyloferrin B; Succinate; Sucrose; L-tartrate; Taurine; Thiamin; L-Threonine; L-Threonine O-3-phosphate; 2 4 6 Trinitrotoluene; Trehalose; L-Tryptophan; Thiosulfate; Trithionate; L-Tyrosine; Undecaprenyl diphosphate; Undecaprenyl phosphate; UMP; Uracil; Urate; Urea; Uridine; L-Valine; Xanthine; Xylotriose; D-Xylose; Xylan (4 backbone units, 1 glcur side chain); Xylobiose; Zinc.